ethanol degradation II in Ectocarpus
Subsystem of phaeogem Ectocarpus sp6 SP, a genome-scale metabolic model of Ectocarpus. It holds 3 reactions and 27 genes.

1. alcohol dehydrogenase (NAD+) (ALCOHOL-DEHYDROG-RXN)
   ethanol + NAD+ <=> acetaldehyde + NADH + H+  (cytosol)
   Genes: (Ecto_sp6_S_contig13_2835_1) or (Ecto_sp6_S_contig309_9354_1 and Ecto_sp6_S_contig83_17520_1) or (Ecto_sp6_S_contig8_17237_1) or (Ecto_sp6_S_contig24_7471_1) or (Ecto_sp6_S_contig146_3846_1) or (Ecto_sp6_S_contig100_725_1) or (Ecto_sp6_S_contig8_17236_1) or (Ecto_sp6_S_contig5_13183_1) or (Ecto_sp6_S_contig8_17236_1 and Ecto_sp6_S_contig8_17237_1)

2. Acetaldehyde:NAD+ oxidoreductase (RXN66-3)
   acetaldehyde + H2O + NAD+ => acetate + NADH + 2 H+  (cytosol)
   Genes: (Ecto_sp6_S_contig42_12065_1) or (Ecto_sp6_S_contig49_12975_1) or (Ecto_sp6_S_contig22_6825_1 and Ecto_sp6_S_contig266_8085_1) or (Ecto_sp6_S_contig119_1905_1) or (Ecto_sp6_S_contig17_4811_1) or (Ecto_sp6_S_contig266_8085_1) or (Ecto_sp6_S_contig119_1905_1 and Ecto_sp6_S_contig17_4811_1) or (Ecto_sp6_S_contig105_1004_1) or (Ecto_sp6_S_contig41_11987_1 and Ecto_sp6_S_contig41_11986_1) or (Ecto_sp6_S_contig2_6023_1 and Ecto_sp6_S_contig305_9334_1 and Ecto_sp6_S_contig305_9333_1) or (Ecto_sp6_S_contig68_15735_1) or (Ecto_sp6_S_contig34_10106_1) or (Ecto_sp6_S_contig31_9420_1)

3. Acetate:CoA ligase (AMP-forming) (ACETATE--COA-LIGASE-RXN)
   CoA + acetate + ATP <=> acetyl-CoA + diphosphate + AMP  (cytosol)
   Genes: (Ecto_sp6_S_contig18_5257_1) or (Ecto_sp6_S_contig125_2419_1) or (Ecto_sp6_S_contig46_12697_1)

Genes: Ecto_sp6_S_contig18_5257_1, Ecto_sp6_S_contig125_2419_1, Ecto_sp6_S_contig46_12697_1, Ecto_sp6_S_contig13_2835_1, Ecto_sp6_S_contig309_9354_1, Ecto_sp6_S_contig83_17520_1, Ecto_sp6_S_contig8_17237_1, Ecto_sp6_S_contig24_7471_1, Ecto_sp6_S_contig146_3846_1, Ecto_sp6_S_contig100_725_1, Ecto_sp6_S_contig8_17236_1, Ecto_sp6_S_contig5_13183_1, Ecto_sp6_S_contig42_12065_1, Ecto_sp6_S_contig49_12975_1, Ecto_sp6_S_contig22_6825_1, Ecto_sp6_S_contig266_8085_1, Ecto_sp6_S_contig119_1905_1, Ecto_sp6_S_contig17_4811_1, Ecto_sp6_S_contig105_1004_1, Ecto_sp6_S_contig41_11987_1, Ecto_sp6_S_contig41_11986_1, Ecto_sp6_S_contig2_6023_1, Ecto_sp6_S_contig305_9334_1, Ecto_sp6_S_contig305_9333_1, Ecto_sp6_S_contig68_15735_1, Ecto_sp6_S_contig34_10106_1, Ecto_sp6_S_contig31_9420_1